Cofactor and Prosthetic Group Biosynthesis in Wigglesworthia glossinidia endosymbiont of Glossina brevipalpis
Subsystem of KBase model GCF_000008885.1, a genome-scale metabolic model of Wigglesworthia glossinidia endosymbiont of Glossina brevipalpis. It holds 6 reactions and 4 genes.
The model file names no subsystems; reactions are grouped by the subsystem or pathway that their identifiers have in BiGG, VMH, KEGG or MetaCyc, so a group may be only a fragment of its pathway.

reaction | equation | compartment | EC | gene rule | PMID
rxn08180_c0: Biotin synthase | S-Adenosyl-L-methionine + S + Dethiobiotin -> L-Methionine + H+ + BIOT + 5'-Deoxyadenosine | cytosol | 2.8.1.6 | WGL_RS02505 | -
rxn05293_c0: 2C-methyl-D-erythritol 2,4 cyclodiphosphate dehydratase | NADH + H+ + 2-C-methyl-D-erythritol2-4-cyclodiphosphate -> H2O + NAD + 1-Hydroxy-2-methyl-2-butenyl 4-diphosphate | cytosol | - | WGL_RS03150 | -
rxn09180_c0: protoporphyrinogen oxidase (anaerobic) | 3 Fumarate + ProtoporphyrinogenIX <-> 3 Succinate + Protoporphyrin | cytosol | 1.3.3.4 | WGL_RS00675 | -
rxn09310_c0: thiazole phosphate synthesis | ATP + L-Tyrosine + L-Cysteine + 1-deoxy-D-xylulose5-phosphate -> H2O + CO2 + PPi + AMP + L-Alanine + 2 H+ + 4-Methyl-5--2-phosphoethyl-thiazole + 4-Hydroxy-benzylalcohol | cytosol | - | WGL_RS02770 | -
rxn10094_c0: S-adenosylmethione:2-demethylmenaquinone methyltransferase | S-Adenosyl-L-methionine + 2-Demethylmenaquinone 8 -> S-Adenosyl-homocysteine + H+ + Menaquinone 8 | cytosol | - | - | -
rxn08131_c0: 4-amino-2-methyl-5-phosphomethylpyrimidine synthetase | H2O + NAD + AIR -> NADH + 2 Formate + 4 H+ + 4-Amino-5-phosphomethyl-2-methylpyrimidine | cytosol | - | - | -

Genes: WGL_RS02505, WGL_RS03150, WGL_RS00675, WGL_RS02770